One subsystem of Serinicoccus-marinus (paromita98/RECONSTRUCTION-OF-GENOME-SCALE-METABOLIC-MODEL), a genome-scale metabolic model of Serinicoccus marinus: 25 reactions and 6 genes.

- 2 Acetyl-CoA <-> CoA + Acetoacetyl-CoA in the cytosol. Acetyl-CoA:acetyl-CoA C-acetyltransferase (EC 2.3.1.9), encoded by NZ_CP043808_1_1685026_1683836 or NZ_CP043808_1_2551709_2550525 or NZ_CP043808_1_568861_567644.
- NAD + (S)-3-Hydroxybutyryl-CoA <-> H+ + NADH + Acetoacetyl-CoA in the cytosol. (S)-3-Hydroxybutanoyl-CoA:NAD+ oxidoreductase (EC 1.1.1.35), encoded by NZ_CP043808_1_235633_234791 or NZ_CP043808_1_659720_661366.
- NAD + CoA + Butanal <-> H+ + NADH + Butyryl-CoA in the cytosol. butanal:NAD+ oxidoreductase (CoA-acylating) (EC 1.2.1.10), no gene assigned.
- Acetyl-CoA + Butyryl-CoA <-> CoA + 3-Oxohexanoyl-CoA in the cytosol. butanoyl-CoA:acetyl-CoA C-butanoyltransferase (EC 2.3.1.9, 2.3.1.16), encoded by NZ_CP043808_1_2551709_2550459 or NZ_CP043808_1_568861_567644.
- NAD + (S)-Hydroxyhexanoyl-CoA <-> H+ + NADH + 3-Oxohexanoyl-CoA in the cytosol. (S)-Hydroxyhexanoyl-CoA:NAD+ oxidoreductase (EC 1.1.1.211), encoded by NZ_CP043808_1_235633_234791 or NZ_CP043808_1_659720_661366.
- (S)-3-Hydroxybutyryl-CoA <-> H2O + Crotonyl-CoA in the cytosol. (S)-3-Hydroxybutanoyl-CoA hydro-lyase (EC 4.2.1.150), no gene assigned.
- (R)-3-Hydroxybutanoyl-CoA <-> H2O + Crotonyl-CoA in the cytosol. (3R)-3-Hydroxybutanoyl-CoA hydro-lyase (EC 4.2.1.150), no gene assigned.
- H2O + H+ + Crotonyl-CoA <-> 3-Hydroxybutanoyl-CoA in the cytosol. rxn03874 (EC 4.2.1.150), no gene assigned.
- NAD + (S)-3-Hydroxyhexadecanoyl-CoA <-> H+ + NADH + 3-Oxopalmitoyl-CoA in the cytosol. (S)-3-Hydroxyhexadecanoyl-CoA:NAD+ oxidoreductase (EC 1.1.1.211), encoded by NZ_CP043808_1_235633_234791 or NZ_CP043808_1_659720_661366.
- NAD + (S)-3-Hydroxydodecanoyl-CoA <-> H+ + NADH + 3-Oxododecanoyl-CoA in the cytosol. (S)-3-Hydroxydodecanoyl-CoA:NAD+ oxidoreductase (EC 1.1.1.211), encoded by NZ_CP043808_1_235633_234791 or NZ_CP043808_1_659720_661366.
- NAD + (S)-Hydroxydecanoyl-CoA <-> H+ + NADH + 3-Oxodecanoyl-CoA in the cytosol. (S)-Hydroxydecanoyl-CoA:NAD+ oxidoreductase (EC 1.1.1.211), encoded by NZ_CP043808_1_235633_234791 or NZ_CP043808_1_659720_661366.
- NAD + (S)-Hydroxyoctanoyl-CoA <-> H+ + NADH + 3-Oxooctanoyl-CoA in the cytosol. (S)-Hydroxyoctanoyl-CoA:NAD+ oxidoreductase (EC 1.1.1.211), encoded by NZ_CP043808_1_235633_234791 or NZ_CP043808_1_659720_661366.
- NAD + 3alpha,7alpha,24-Trihydroxy-5beta-cholestanoyl-CoA <-> H+ + NADH + 3alpha,7alpha-Dihydroxy-5beta-24-oxocholestanoyl-CoA in the cytosol. 3alpha,7alpha,24-trihydroxy-5beta-cholestanoyl-CoA:NAD+ oxidoreductase (EC 1.1.1.35), encoded by NZ_CP043808_1_235633_234791 or NZ_CP043808_1_659720_661366.
- NAD + 3alpha,7alpha,12alpha,24-Tetrahydroxy-5beta-cholestanoyl-CoA <-> H+ + NADH + 3alpha,7alpha,12alpha-Trihydroxy-5beta-24-oxocholestanoyl-CoA in the cytosol. 3alpha,7alpha,12alpha,24-tetrahydroxy-5beta-cholestanoyl-CoA:NAD+ oxidoreductase (EC 1.1.1.35), encoded by NZ_CP043808_1_235633_234791 or NZ_CP043808_1_659720_661366.
- NAD + (24R,25R)-3alpha,7alpha,12alpha,24-Tetrahydroxy-5beta-cholestan-26- oyl-CoA <-> H+ + NADH + 3alpha,7alpha,12alpha-Trihydroxy-5beta-24-oxocholestanoyl-CoA in the cytosol. 3alpha,7alpha,12alpha,24-tetrahydroxy-5beta-cholestanoyl-CoA:NAD+ oxidoreductase (EC 1.1.1.35), encoded by NZ_CP043808_1_235633_234791 or NZ_CP043808_1_659720_661366.
- NAD + (Hydroxymethylphenyl)succinyl-CoA <-> H+ + NADH + Benzoylsuccinyl-CoA in the cytosol. (3S)-3-Hydroxyacyl-CoA:NAD+ oxidoreductase (EC 1.1.1.35), encoded by NZ_CP043808_1_235633_234791 or NZ_CP043808_1_659720_661366.
- H+ + NADH + 3-Oxoadipyl-CoA -> NAD + (3S)-3-Hydroxyadipyl-CoA in the cytosol. (S)-3-hydroxyacyl-CoA:NAD+ oxidoreductase (EC 1.1.1.35), encoded by NZ_CP043808_1_235633_234791 or NZ_CP043808_1_659720_661366.
- NAD + (S)-3-Hydroxyacyl-CoA <-> H+ + NADH + 3-Oxoacyl-CoA in the cytosol. (3S)-3-Hydroxyacyl-CoA:NAD+ oxidoreductase (EC 1.1.1.211), encoded by NZ_CP043808_1_235633_234791 or NZ_CP043808_1_659720_661366.
- H+ + NADH + 3-Oxotetradecanoyl-CoA -> NAD + (S)-3-Hydroxytetradecanoyl-CoA in the cytosol. (S)-3-Hydroxytetradecanoyl-CoA:NAD+ oxidoreductase (EC 1.1.1.211), encoded by NZ_CP043808_1_235633_234791 or NZ_CP043808_1_659720_661366.
- NAD + 3-Hydroxy-OPC8-CoA <-> H+ + NADH + 3-Oxo-OPC8-CoA in the cytosol. rxn07680 (EC 1.1.1.211), encoded by NZ_CP043808_1_235633_234791 or NZ_CP043808_1_659720_661366.
- NAD + 3-Hydroxy-OPC6-CoA <-> H+ + NADH + 3-Oxo-OPC6-CoA in the cytosol. rxn07684 (EC 1.1.1.211), encoded by NZ_CP043808_1_235633_234791 or NZ_CP043808_1_659720_661366.
- NAD + 3-Hydroxy-OPC4-CoA <-> H+ + NADH + 3-Oxo-OPC4-CoA in the cytosol. rxn07688 (EC 1.1.1.211), encoded by NZ_CP043808_1_235633_234791 or NZ_CP043808_1_659720_661366.
- NAD + 3-Hydroxy-5-methylhex-4-enoyl-CoA <-> H+ + NADH + 5-Methyl-3-oxo-4-hexenoyl-CoA in the cytosol. 3-hydroxy-5-methylhex-4-enoyl-CoA:NAD+ oxidoreductase (EC 1.1.1.35), encoded by NZ_CP043808_1_235633_234791 or NZ_CP043808_1_659720_661366.
- NAD + (S)-3-Hydroxyoctadecanoyl-CoA -> H+ + NADH + 3-Oxostearoyl-CoA in the cytosol. 3-hydroxyacyl-CoA dehydrogenase (3-oxooctadecanoyl-CoA) (EC 1.1.1.35), encoded by NZ_CP043808_1_235633_234791 or NZ_CP043808_1_659720_661366.
- NAD + (2R)-3-hydroxy-2-methylpropanoate <-> H+ + NADH + (2S)-2-methyl-3-oxopropanoate in the cytosol. 3-Hydroxy-2-methylpropanoate:NAD+ oxidoreductase (EC 1.1.1.35), encoded by NZ_CP043808_1_235633_234791 or NZ_CP043808_1_659720_661366.

Genes: NZ_CP043808_1_1685026_1683836, NZ_CP043808_1_2551709_2550525, NZ_CP043808_1_568861_567644, NZ_CP043808_1_2551709_2550459, NZ_CP043808_1_235633_234791, NZ_CP043808_1_659720_661366

Subsystem: pyruvate fermentation to butanol II (engineered)